bja00240 in an organism or community that the file does not name
Subsystem of nodulatedPlant (diCenzo-Lab/011_2023_Soybean_FBA), a genome-scale metabolic model of an organism or community that the file does not name. It holds 36 reactions and 31 genes.
The model file names no subsystems; reactions are grouped by the subsystem or pathway that their identifiers have in BiGG, VMH, KEGG or MetaCyc, so a group may be only a fragment of its pathway.

- Bacteroid_atp + Bacteroid_cmp → Bacteroid_adp + Bacteroid_cdp in the cytosol. Bacteroid_CYTK1, encoded by Bacteroid_blr0739.
- Bacteroid_atp + Bacteroid_udp ⇌ Bacteroid_adp + Bacteroid_utp in the cytosol. Bacteroid_NDPK2, encoded by Bacteroid_blr4119.
- Bacteroid_atp + Bacteroid_cdp ⇌ Bacteroid_adp + Bacteroid_ctp in the cytosol. Bacteroid_NDPK3, encoded by Bacteroid_blr4119.
- Bacteroid_atp + Bacteroid_dudp ⇌ Bacteroid_adp + Bacteroid_dutp in the cytosol. Bacteroid_NDPK6, encoded by Bacteroid_blr4119.
- Bacteroid_atp + Bacteroid_dcdp ⇌ Bacteroid_adp + Bacteroid_dctp in the cytosol. Bacteroid_NDPK7, encoded by Bacteroid_blr4119.
- Bacteroid_dctp + Bacteroid_h2o + Bacteroid_h → Bacteroid_dutp + Bacteroid_nh3 in the cytosol. Bacteroid_DCTPD, encoded by Bacteroid_bll5009 or Bacteroid_blr1106.
- Bacteroid_dutp + Bacteroid_h2o → Bacteroid_dump + Bacteroid_h + Bacteroid_ppi in the cytosol. Bacteroid_DUTPDP, encoded by Bacteroid_bll0758 or Bacteroid_bll0673.
- Bacteroid_atp + Bacteroid_dump → Bacteroid_adp + Bacteroid_dudp in the cytosol. Bacteroid_URIDK3, encoded by Bacteroid_bll4518.
- Bacteroid_csn + Bacteroid_h2o + Bacteroid_h → Bacteroid_nh3 + Bacteroid_ura in the cytosol. Bacteroid_CSND, encoded by Bacteroid_bll3847 or Bacteroid_bll4780 or Bacteroid_bll7276.
- Bacteroid_atp + Bacteroid_nh3 + Bacteroid_utp → Bacteroid_adp + Bacteroid_ctp + 2 Bacteroid_h + Bacteroid_pi in the cytosol. Bacteroid_CTPS1, encoded by Bacteroid_bll4805.
- Bacteroid_ctp + Bacteroid_h2o + Bacteroid_h → Bacteroid_nh3 + Bacteroid_utp in the cytosol. Bacteroid_DCTPD2, encoded by Bacteroid_bll5009 or Bacteroid_blr1106.
- Bacteroid_atp + Bacteroid_gln__L + Bacteroid_h2o + Bacteroid_utp → Bacteroid_adp + Bacteroid_ctp + Bacteroid_glu__L + 2 Bacteroid_h + Bacteroid_pi in the cytosol. Bacteroid_CTPS2, encoded by Bacteroid_bll4805.
- Bacteroid_ctp + Bacteroid_trdrd → Bacteroid_dctp + Bacteroid_h2o + Bacteroid_trdox in the cytosol. Bacteroid_RNTR3, no gene assigned.
- Bacteroid_dctp + Bacteroid_h2o → Bacteroid_dcmp + Bacteroid_h + Bacteroid_ppi in the cytosol. Bacteroid_NTPP3, no gene assigned.
- Bacteroid_atp + Bacteroid_dcmp → Bacteroid_adp + Bacteroid_dcdp in the cytosol. Bacteroid_CYTK2, encoded by Bacteroid_blr0739.
- Bacteroid_dcmp + Bacteroid_h2o → Bacteroid_dcyt + Bacteroid_pi in the cytosol. Bacteroid_NTD3, encoded by Bacteroid_bll2654 or Bacteroid_bll4746.
- Bacteroid_dcyt + Bacteroid_h2o + Bacteroid_h → Bacteroid_duri + Bacteroid_nh3 in the cytosol. Bacteroid_DCYTD, no gene assigned.
- Bacteroid_atp + Bacteroid_duri → Bacteroid_adp + Bacteroid_dump + Bacteroid_h in the cytosol. Bacteroid_DURIK1, no gene assigned.
- Bacteroid_dhor__S + Bacteroid_h2o ⇌ Bacteroid_cbasp + Bacteroid_h in the cytosol. Bacteroid_DHORTS, encoded by Bacteroid_bll0125 or Bacteroid_blr2555 or Bacteroid_blr3349 or Bacteroid_blr5100.
- Bacteroid_h + Bacteroid_orot5p ⇌ Bacteroid_co2 + Bacteroid_ump in the cytosol. Bacteroid_OMPDC, encoded by Bacteroid_blr0683.
- Bacteroid_h2o + Bacteroid_ump → Bacteroid_pi + Bacteroid_uri in the cytosol. Bacteroid_NTD2, encoded by Bacteroid_bll2654 or Bacteroid_bll4746.
- Bacteroid_duri + Bacteroid_pi ⇌ Bacteroid_2dr1p + Bacteroid_ura in the cytosol. Bacteroid_DURIPP, encoded by Bacteroid_bll3117.
- Bacteroid_h + Bacteroid_pi + Bacteroid_uri ⇌ Bacteroid_r1p + Bacteroid_ura in the cytosol. Bacteroid_PYNP2, no gene assigned.
- Bacteroid_prpp + Bacteroid_ura ⇌ Bacteroid_ppi + Bacteroid_ump in the cytosol. Bacteroid_UPPRTr, encoded by Bacteroid_blr6788 or Bacteroid_blr7239.
- Bacteroid_orot5p + Bacteroid_ppi ⇌ Bacteroid_orot + Bacteroid_prpp in the cytosol. Bacteroid_ORPT, encoded by Bacteroid_blr8134.
- Bacteroid_dhor__S + Bacteroid_o2 ⇌ Bacteroid_h2o2 + Bacteroid_orot in the cytosol. Bacteroid_DHOROR, encoded by Bacteroid_blr1140.
- Bacteroid_atp + Bacteroid_ump → Bacteroid_adp + Bacteroid_udp in the cytosol. Bacteroid_UMPK, encoded by Bacteroid_bll4859 or Bacteroid_blr0739.
- Bacteroid_trdrd + Bacteroid_udp → Bacteroid_dudp + Bacteroid_h2o + Bacteroid_trdox in the cytosol. Bacteroid_RNDR4, encoded by Bacteroid_bll0006 and (Bacteroid_bll0007 or Bacteroid_bll4274).
- Bacteroid_cytd + Bacteroid_h2o → Bacteroid_csn + Bacteroid_rib__D in the cytosol. Bacteroid_CYTDH, no gene assigned.
- Bacteroid_cmp + Bacteroid_h2o → Bacteroid_cytd + Bacteroid_pi in the cytosol. Bacteroid_NTD4, encoded by Bacteroid_bll2654 or Bacteroid_bll4746.
- Bacteroid_dtmp + Bacteroid_h2o → Bacteroid_pi + Bacteroid_thymd in the cytosol. Bacteroid_NTD5, encoded by Bacteroid_bll2654 or Bacteroid_bll4746.
- Bacteroid_atp + Bacteroid_thymd → Bacteroid_adp + Bacteroid_dtmp + Bacteroid_h in the cytosol. Bacteroid_TMDK1, no gene assigned.
- Bacteroid_h + Bacteroid_nadph + Bacteroid_trdox → Bacteroid_nadp + Bacteroid_trdrd in the cytosol. Bacteroid_TRDR, encoded by Bacteroid_bll5883 or Bacteroid_blr1248 or Bacteroid_blr7381.
- Bacteroid_cdp + Bacteroid_trdrd → Bacteroid_dcdp + Bacteroid_h2o + Bacteroid_trdox in the cytosol. Bacteroid_RNDR3, encoded by Bacteroid_bll0006 and (Bacteroid_bll0007 or Bacteroid_bll4274).
- Bacteroid_h2o + Bacteroid_utp → Bacteroid_h + Bacteroid_ppi + Bacteroid_ump in the cytosol. Bacteroid_NTPP8, encoded by Bacteroid_bll4494.
- Bacteroid_trdrd + Bacteroid_utp → Bacteroid_dutp + Bacteroid_h2o + Bacteroid_trdox in the cytosol. Bacteroid_RNTR4, no gene assigned.